One subsystem of SRR9206497.asm1 (Gibbons-Lab/2021_microbiome_course_data), a genome-scale metabolic model of an organism or community that the file does not name: 21 reactions and 24 genes.
The model file names no subsystems; reactions are grouped by the subsystem or pathway that their identifiers have in BiGG, VMH, KEGG or MetaCyc, so a group may be only a fragment of its pathway.

1. 3-deoxy-D-arabino-heptulosonate 7-phosphate synthetase, EC 2.5.1.54
   D-Erythrose 4-phosphate + H2O + Phosphoenolpyruvate → 2-Dehydro-3-deoxy-D-arabino-heptonate 7-phosphate + Phosphate  (cytosol)
   Genes: k141_52_41
   Rhea 14717, 14718; KEGG R01826; MetaNetX MNXR97218

2. 3-dehydroquinate synthase, EC 4.2.3.4
   2-Dehydro-3-deoxy-D-arabino-heptonate 7-phosphate → 3-Dehydroquinate + Phosphate  (cytosol)
   Genes: k141_92_34
   Rhea 21968, 21969; KEGG R03083; MetaNetX MNXR97447

3. 3-dehydroquinate dehydratase, irreversible, EC 4.2.1.10
   3-Dehydroquinate → 3-Dehydroshikimate + H2O  (cytosol)
   Genes: k141_45_160 or k141_48_27 or k141_92_34
   Rhea 21096, 21097; KEGG R03084; MetaNetX MNXR97449

4. Shikimate dehydrogenase, EC 1.1.1.25, 1.1.1.282
   3-Dehydroshikimate + H+ + NADPH ⇌ NADP+ + Shikimate  (cytosol)
   Genes: k141_0_23 or k141_92_34
   Rhea 17737, 17738; KEGG R02413; MetaNetX MNXR104378

5. Shikimate kinase, EC 2.7.1.71
   ATP + Shikimate → ADP + H+ + Shikimate 5-phosphate  (cytosol)
   Genes: k141_69_9 or k141_92_34
   Rhea 13121, 13122; KEGG R02412; MetaNetX MNXR104379

6. 3-phosphoshikimate 1-carboxyvinyltransferase, EC 2.5.1.19
   Phosphoenolpyruvate + Shikimate 5-phosphate ⇌ 5-O-(1-Carboxyvinyl)-3-phosphoshikimate + Phosphate  (cytosol)
   Genes: k141_92_34 or k141_92_44
   Rhea 21256, 21257; KEGG R03460; MetaNetX MNXR103226

7. Chorismate synthase, EC 4.2.3.5
   5-O-(1-Carboxyvinyl)-3-phosphoshikimate → Chorismate + Phosphate  (cytosol)
   Genes: k141_109_1
   Rhea 21020, 21021; KEGG R01714; MetaNetX MNXR96709

8. Anthranilate synthase, EC 4.1.3.27
   Chorismate + L-Glutamine → Anthranilate + L-Glutamate + H+ + Pyruvate  (cytosol)
   Genes: k141_36_6 or k141_36_7 or k141_36_8 or (k141_36_6 and k141_36_7) or (k141_36_6 and k141_36_8)
   Rhea 21732, 21733; KEGG R00986; MetaNetX MNXR95843

9. Anthranilate phosphoribosyltransferase, EC 2.4.2.18
   Anthranilate + 5-Phospho-alpha-D-ribose 1-diphosphate → Diphosphate + N-(5-Phospho-D-ribosyl)anthranilate  (cytosol)
   Genes: k141_36_6 or k141_36_8
   Rhea 11768, 11769; KEGG R01073; MetaNetX MNXR95842

10. Phosphoribosylanthranilate isomerase (irreversible), EC 5.3.1.24
   N-(5-Phospho-D-ribosyl)anthranilate → 1-(2-Carboxyphenylamino)-1-deoxy-D-ribulose 5-phosphate  (cytosol)
   Genes: k141_36_10 or k141_36_9 or k141_91_18
   Rhea 21540, 21541; KEGG R03509; MetaNetX MNXR103156

11. Indole-3-glycerol-phosphate synthase, EC 4.1.1.48
   1-(2-Carboxyphenylamino)-1-deoxy-D-ribulose 5-phosphate + H+ → C'-(3-Indolyl)-glycerol 3-phosphate + CO2 + H2O  (cytosol)
   Genes: k141_36_7 or k141_36_9
   Rhea 23476, 23477; KEGG R03508; MetaNetX MNXR100814

12. Tryptophan synthase (indoleglycerol phosphate), EC 4.2.1.20
   C'-(3-Indolyl)-glycerol 3-phosphate + L-Serine → Glyceraldehyde 3-phosphate + H2O + L-Tryptophan  (cytosol)
   Genes: k141_36_11 or k141_36_5 or (k141_36_11 and k141_36_5) or (k141_36_11 and k141_55_70) or (k141_36_11 and k141_36_5 and k141_55_70)
   Rhea 10532, 10533; KEGG R02722; MetaNetX MNXR104343

13. Tryptophanase (L-tryptophan), EC 4.1.99.1
   H2O + L-Tryptophan ⇌ Indole + Ammonium + Pyruvate  (cytosol)
   Genes: k141_66_35
   Rhea 19553, 19554; KEGG R00673; MetaNetX MNXR104941

14. Tryptophan synthase (indole), EC 4.2.1.122, 4.2.1.20
   Indole + L-Serine → H2O + L-Tryptophan  (cytosol)
   Genes: k141_36_5 or k141_55_70 or (k141_36_11 and k141_36_5)
   Rhea 26434, 26435; KEGG R00674; MetaNetX MNXR104946

15. Tryptophan synthase (indoleglycerol phosphate), EC 4.1.2.8, 4.2.1.20
   C'-(3-Indolyl)-glycerol 3-phosphate → Glyceraldehyde 3-phosphate + Indole  (cytosol)
   Genes: k141_36_11 or k141_36_5 or (k141_36_11 and k141_36_5)
   Rhea 14081, 14082; KEGG R02340; MetaNetX MNXR99889

16. Phenylalanine transaminase, EC 2.6.1.1, 2.6.1.5, 2.6.1.57, 2.6.1.9
   2-Oxoglutarate + L-Phenylalanine ⇌ L-Glutamate + Phenylpyruvate  (cytosol)
   Genes: k141_36_50 or k141_36_81 or k141_66_15 or k141_77_8
   Rhea 25152, 25153; KEGG R00694; MetaNetX MNXR126234

17. Tyrosine transaminase, EC 2.6.1.1, 2.6.1.5, 2.6.1.57, 2.6.1.9
   2-Oxoglutarate + L-Tyrosine ⇌ 3-(4-Hydroxyphenyl)pyruvate + L-Glutamate  (cytosol)
   Genes: k141_36_50 or k141_36_81 or k141_66_15 or k141_77_8
   Rhea 15093, 15094; KEGG R00734; MetaNetX MNXR105000

18. Tyrosine transaminase  irreversible, EC 2.6.1.1, 2.6.1.5, 2.6.1.57, 2.6.1.9
   3-(4-Hydroxyphenyl)pyruvate + L-Glutamate → 2-Oxoglutarate + L-Tyrosine  (cytosol)
   Genes: k141_66_15 or k141_77_8
   Rhea 15093, 15094; KEGG R00734; MetaNetX MNXR105000

19. Chorismate mutase, EC 5.4.99.5
   Chorismate → Prephenate  (cytosol)
   Genes: k141_52_39 or k141_52_41 or k141_52_42
   Rhea 13897, 13898; KEGG R01715; MetaNetX MNXR96708

20. Prephenate dehydrogenase, EC 1.3.1.12
   NAD+ + Prephenate → 3-(4-Hydroxyphenyl)pyruvate + CO2 + NADH  (cytosol)
   Genes: k141_52_42
   Rhea 13869, 13870; KEGG R01728; MetaNetX MNXR103121

21. Prephenate dehydratase, EC 4.2.1.51, 4.2.1.91
   H+ + Prephenate → CO2 + H2O + Phenylpyruvate  (cytosol)
   Genes: k141_52_39
   Rhea 21648, 21649; KEGG R01373; MetaNetX MNXR126086

Subsystem: Tyrosine, Tryptophan, and Phenylalanine Metabolism